Water-water cycle in an organism or community that the file does not name (part 125 of 206)
Subsystem of Model Exported from COBRA Toolbox (emilpaulitz/PCM), a genome-scale metabolic model of an organism or community that the file does not name. It holds 4779 reactions and 70 genes.

2887. photosystem II, EC 1.10.3.9
   2 H2O, water [chloroplast] + 4 H+, proton [chloroplast] + 4 Photon [chloroplast] + 2 Plastoquinone-9 [chloroplast] + 0.00847227 prot_G00024 [chloroplast] + 0.00585607 prot_G00137 [chloroplast] + 0.00852701 prot_G00232 [chloroplast] + 0.0043989 prot_G00284 [chloroplast] + 0.00411388 prot_G00503 [chloroplast] + 0.00354605 prot_G00579 [chloroplast] + 0.0105973 prot_G00800 [chloroplast] + 0.00334461 prot_G00816 [chloroplast] + 0.00747528 prot_G01199 [chloroplast] + 0.0170967 prot_G01673 [chloroplast] + 0.0033811 prot_G01684 [chloroplast] + 0.0266649 prot_G01696 [chloroplast] + 0.0118793 prot_G01761 [chloroplast] + 0.0144323 prot_P56761 [chloroplast] + 0.00342562 prot_P56779 [chloroplast] + 0.00150243 prot_P56781 [chloroplast] + 0.0025454 prot_P56782 [chloroplast] + 0.00239724 prot_P56790 [chloroplast] + 0.00163125 prot_P60129 [chloroplast] + 0.00139477 prot_P61839 [chloroplast] + 0.00161446 prot_P62095 [chloroplast] + 0.00152104 prot_P62100 [chloroplast] + 0.00138054 prot_P62109 [chloroplast] + 0.00172321 prot_P62113 [chloroplast] => O2, oxygen [chloroplast] + 4 H+, proton [thylakoidLumen] + 2 Plastoquinol-9 [chloroplast]
   Genes: ATTanz_1_CG10590 and ATTanz_1_CG11250 and ATTanz_1_CG11570 and ATTanz_1_CG12230 and ATTanz_1_1G15490 and ATTanz_1_1G42390 and ATTanz_1_1G59910 and ATTanz_1_1G70640 and ATTanz_1_2G14190 and ATTanz_1_2G29960 and ATTanz_1_3G30260 and ATTanz_1_3G46540 and ATTanz_1_4G14150 and AtCg00070 and AtCg00080 and AtCg00220 and AtCg00270 and AtCg00300 and AtCg00550 and AtCg00560 and AtCg00570 and AtCg00580 and AtCg00690 and AtCg00700

2888. photosystem II, EC 1.10.3.9
   2 H2O, water [chloroplast] + 4 H+, proton [chloroplast] + 4 Photon [chloroplast] + 2 Plastoquinone-9 [chloroplast] + 0.00847227 prot_G00024 [chloroplast] + 0.00585607 prot_G00137 [chloroplast] + 0.00852701 prot_G00232 [chloroplast] + 0.0043989 prot_G00284 [chloroplast] + 0.00411388 prot_G00503 [chloroplast] + 0.00354605 prot_G00579 [chloroplast] + 0.0105973 prot_G00800 [chloroplast] + 0.00334461 prot_G00816 [chloroplast] + 0.00747528 prot_G01199 [chloroplast] + 0.0266649 prot_G01619 [chloroplast] + 0.0033811 prot_G01722 [chloroplast] + 0.0170967 prot_G01731 [chloroplast] + 0.0118793 prot_G01761 [chloroplast] + 0.0144323 prot_P56761 [chloroplast] + 0.00342562 prot_P56779 [chloroplast] + 0.00150243 prot_P56781 [chloroplast] + 0.0025454 prot_P56782 [chloroplast] + 0.00239724 prot_P56790 [chloroplast] + 0.00163125 prot_P60129 [chloroplast] + 0.00139477 prot_P61839 [chloroplast] + 0.00161446 prot_P62095 [chloroplast] + 0.00152104 prot_P62100 [chloroplast] + 0.00138054 prot_P62109 [chloroplast] + 0.00172321 prot_P62113 [chloroplast] => O2, oxygen [chloroplast] + 4 H+, proton [thylakoidLumen] + 2 Plastoquinol-9 [chloroplast]
   Genes: ATTanz_1_CG10500 and ATTanz_1_CG11450 and ATTanz_1_CG11460 and ATTanz_1_CG12230 and ATTanz_1_1G15490 and ATTanz_1_1G42390 and ATTanz_1_1G59910 and ATTanz_1_1G70640 and ATTanz_1_2G14190 and ATTanz_1_2G29960 and ATTanz_1_3G30260 and ATTanz_1_3G46540 and ATTanz_1_4G14150 and AtCg00070 and AtCg00080 and AtCg00220 and AtCg00270 and AtCg00300 and AtCg00550 and AtCg00560 and AtCg00570 and AtCg00580 and AtCg00690 and AtCg00700

2889. photosystem II, EC 1.10.3.9
   2 H2O, water [chloroplast] + 4 H+, proton [chloroplast] + 4 Photon [chloroplast] + 2 Plastoquinone-9 [chloroplast] + 0.00847227 prot_G00024 [chloroplast] + 0.00585607 prot_G00137 [chloroplast] + 0.00852701 prot_G00232 [chloroplast] + 0.0043989 prot_G00284 [chloroplast] + 0.00411388 prot_G00503 [chloroplast] + 0.00354605 prot_G00579 [chloroplast] + 0.0105973 prot_G00800 [chloroplast] + 0.00334461 prot_G00816 [chloroplast] + 0.00747528 prot_G01199 [chloroplast] + 0.0266649 prot_G01696 [chloroplast] + 0.0170967 prot_G01731 [chloroplast] + 0.0118793 prot_G01761 [chloroplast] + 0.0033811 prot_G01765 [chloroplast] + 0.0144323 prot_P56761 [chloroplast] + 0.00342562 prot_P56779 [chloroplast] + 0.00150243 prot_P56781 [chloroplast] + 0.0025454 prot_P56782 [chloroplast] + 0.00239724 prot_P56790 [chloroplast] + 0.00163125 prot_P60129 [chloroplast] + 0.00139477 prot_P61839 [chloroplast] + 0.00161446 prot_P62095 [chloroplast] + 0.00152104 prot_P62100 [chloroplast] + 0.00138054 prot_P62109 [chloroplast] + 0.00172321 prot_P62113 [chloroplast] => O2, oxygen [chloroplast] + 4 H+, proton [thylakoidLumen] + 2 Plastoquinol-9 [chloroplast]
   Genes: ATTanz_1_CG10590 and ATTanz_1_CG11360 and ATTanz_1_CG11450 and ATTanz_1_CG12230 and ATTanz_1_1G15490 and ATTanz_1_1G42390 and ATTanz_1_1G59910 and ATTanz_1_1G70640 and ATTanz_1_2G14190 and ATTanz_1_2G29960 and ATTanz_1_3G30260 and ATTanz_1_3G46540 and ATTanz_1_4G14150 and AtCg00070 and AtCg00080 and AtCg00220 and AtCg00270 and AtCg00300 and AtCg00550 and AtCg00560 and AtCg00570 and AtCg00580 and AtCg00690 and AtCg00700

2890. photosystem II, EC 1.10.3.9
   2 H2O, water [chloroplast] + 4 H+, proton [chloroplast] + 4 Photon [chloroplast] + 2 Plastoquinone-9 [chloroplast] + 0.00847227 prot_G00024 [chloroplast] + 0.00585607 prot_G00137 [chloroplast] + 0.00852701 prot_G00232 [chloroplast] + 0.0043989 prot_G00284 [chloroplast] + 0.00411388 prot_G00503 [chloroplast] + 0.00354605 prot_G00579 [chloroplast] + 0.00334461 prot_G00816 [chloroplast] + 0.00721216 prot_G01079 [chloroplast] + 0.0106338 prot_G01365 [chloroplast] + 0.0170967 prot_G01673 [chloroplast] + 0.0033811 prot_G01684 [chloroplast] + 0.0266649 prot_G01696 [chloroplast] + 0.0118793 prot_G01726 [chloroplast] + 0.0144323 prot_P56761 [chloroplast] + 0.00342562 prot_P56779 [chloroplast] + 0.00150243 prot_P56781 [chloroplast] + 0.0025454 prot_P56782 [chloroplast] + 0.00239724 prot_P56790 [chloroplast] + 0.00163125 prot_P60129 [chloroplast] + 0.00139477 prot_P61839 [chloroplast] + 0.00161446 prot_P62095 [chloroplast] + 0.00152104 prot_P62100 [chloroplast] + 0.00138054 prot_P62109 [chloroplast] + 0.00172321 prot_P62113 [chloroplast] => O2, oxygen [chloroplast] + 4 H+, proton [thylakoidLumen] + 2 Plastoquinol-9 [chloroplast]
   Genes: ATTanz_1_CG10040 and ATTanz_1_CG10590 and ATTanz_1_CG11250 and ATTanz_1_CG11570 and ATTanz_1_1G15490 and ATTanz_1_1G42390 and ATTanz_1_1G59910 and ATTanz_1_1G70640 and ATTanz_1_2G14190 and ATTanz_1_2G29960 and ATTanz_1_3G30260 and ATTanz_1_4G28350 and ATTanz_1_5G66040 and AtCg00070 and AtCg00080 and AtCg00220 and AtCg00270 and AtCg00300 and AtCg00550 and AtCg00560 and AtCg00570 and AtCg00580 and AtCg00690 and AtCg00700

2891. photosystem II, EC 1.10.3.9
   2 H2O, water [chloroplast] + 4 H+, proton [chloroplast] + 4 Photon [chloroplast] + 2 Plastoquinone-9 [chloroplast] + 0.00847227 prot_G00024 [chloroplast] + 0.00585607 prot_G00137 [chloroplast] + 0.00852701 prot_G00232 [chloroplast] + 0.0043989 prot_G00284 [chloroplast] + 0.00411388 prot_G00503 [chloroplast] + 0.00354605 prot_G00579 [chloroplast] + 0.0105973 prot_G00800 [chloroplast] + 0.00334461 prot_G00816 [chloroplast] + 0.00747528 prot_G01199 [chloroplast] + 0.0266649 prot_G01696 [chloroplast] + 0.0033811 prot_G01722 [chloroplast] + 0.0118793 prot_G01761 [chloroplast] + 0.0167511 prot_G01767 [chloroplast] + 0.0144323 prot_P56761 [chloroplast] + 0.00342562 prot_P56779 [chloroplast] + 0.00150243 prot_P56781 [chloroplast] + 0.0025454 prot_P56782 [chloroplast] + 0.00239724 prot_P56790 [chloroplast] + 0.00163125 prot_P60129 [chloroplast] + 0.00139477 prot_P61839 [chloroplast] + 0.00161446 prot_P62095 [chloroplast] + 0.00152104 prot_P62100 [chloroplast] + 0.00138054 prot_P62109 [chloroplast] + 0.00172321 prot_P62113 [chloroplast] => O2, oxygen [chloroplast] + 4 H+, proton [thylakoidLumen] + 2 Plastoquinol-9 [chloroplast]
   Genes: ATTanz_1_CG10590 and ATTanz_1_CG11350 and ATTanz_1_CG11460 and ATTanz_1_CG12230 and ATTanz_1_1G15490 and ATTanz_1_1G42390 and ATTanz_1_1G59910 and ATTanz_1_1G70640 and ATTanz_1_2G14190 and ATTanz_1_2G29960 and ATTanz_1_3G30260 and ATTanz_1_3G46540 and ATTanz_1_4G14150 and AtCg00070 and AtCg00080 and AtCg00220 and AtCg00270 and AtCg00300 and AtCg00550 and AtCg00560 and AtCg00570 and AtCg00580 and AtCg00690 and AtCg00700

2892. photosystem II, EC 1.10.3.9
   2 H2O, water [chloroplast] + 4 H+, proton [chloroplast] + 4 Photon [chloroplast] + 2 Plastoquinone-9 [chloroplast] + 0.00847227 prot_G00024 [chloroplast] + 0.00585607 prot_G00137 [chloroplast] + 0.00852701 prot_G00232 [chloroplast] + 0.0043989 prot_G00284 [chloroplast] + 0.00411388 prot_G00503 [chloroplast] + 0.00354605 prot_G00579 [chloroplast] + 0.0105973 prot_G00800 [chloroplast] + 0.00334461 prot_G00816 [chloroplast] + 0.00747528 prot_G01199 [chloroplast] + 0.0170967 prot_G01673 [chloroplast] + 0.0033811 prot_G01684 [chloroplast] + 0.0266649 prot_G01698 [chloroplast] + 0.0118793 prot_G01761 [chloroplast] + 0.0144323 prot_P56761 [chloroplast] + 0.00342562 prot_P56779 [chloroplast] + 0.00150243 prot_P56781 [chloroplast] + 0.0025454 prot_P56782 [chloroplast] + 0.00239724 prot_P56790 [chloroplast] + 0.00163125 prot_P60129 [chloroplast] + 0.00139477 prot_P61839 [chloroplast] + 0.00161446 prot_P62095 [chloroplast] + 0.00152104 prot_P62100 [chloroplast] + 0.00138054 prot_P62109 [chloroplast] + 0.00172321 prot_P62113 [chloroplast] => O2, oxygen [chloroplast] + 4 H+, proton [thylakoidLumen] + 2 Plastoquinol-9 [chloroplast]
   Genes: ATTanz_1_CG10540 and ATTanz_1_CG11250 and ATTanz_1_CG11570 and ATTanz_1_CG12230 and ATTanz_1_1G15490 and ATTanz_1_1G42390 and ATTanz_1_1G59910 and ATTanz_1_1G70640 and ATTanz_1_2G14190 and ATTanz_1_2G29960 and ATTanz_1_3G30260 and ATTanz_1_3G46540 and ATTanz_1_4G14150 and AtCg00070 and AtCg00080 and AtCg00220 and AtCg00270 and AtCg00300 and AtCg00550 and AtCg00560 and AtCg00570 and AtCg00580 and AtCg00690 and AtCg00700

2893. photosystem II, EC 1.10.3.9
   2 H2O, water [chloroplast] + 4 H+, proton [chloroplast] + 4 Photon [chloroplast] + 2 Plastoquinone-9 [chloroplast] + 0.00847227 prot_G00024 [chloroplast] + 0.00585607 prot_G00137 [chloroplast] + 0.00852701 prot_G00232 [chloroplast] + 0.0043989 prot_G00284 [chloroplast] + 0.00411388 prot_G00503 [chloroplast] + 0.00354605 prot_G00579 [chloroplast] + 0.0105973 prot_G00800 [chloroplast] + 0.00334461 prot_G00816 [chloroplast] + 0.00747528 prot_G01199 [chloroplast] + 0.0266649 prot_G01698 [chloroplast] + 0.0170967 prot_G01731 [chloroplast] + 0.0118793 prot_G01761 [chloroplast] + 0.0033811 prot_G01765 [chloroplast] + 0.0144323 prot_P56761 [chloroplast] + 0.00342562 prot_P56779 [chloroplast] + 0.00150243 prot_P56781 [chloroplast] + 0.0025454 prot_P56782 [chloroplast] + 0.00239724 prot_P56790 [chloroplast] + 0.00163125 prot_P60129 [chloroplast] + 0.00139477 prot_P61839 [chloroplast] + 0.00161446 prot_P62095 [chloroplast] + 0.00152104 prot_P62100 [chloroplast] + 0.00138054 prot_P62109 [chloroplast] + 0.00172321 prot_P62113 [chloroplast] => O2, oxygen [chloroplast] + 4 H+, proton [thylakoidLumen] + 2 Plastoquinol-9 [chloroplast]
   Genes: ATTanz_1_CG10540 and ATTanz_1_CG11360 and ATTanz_1_CG11450 and ATTanz_1_CG12230 and ATTanz_1_1G15490 and ATTanz_1_1G42390 and ATTanz_1_1G59910 and ATTanz_1_1G70640 and ATTanz_1_2G14190 and ATTanz_1_2G29960 and ATTanz_1_3G30260 and ATTanz_1_3G46540 and ATTanz_1_4G14150 and AtCg00070 and AtCg00080 and AtCg00220 and AtCg00270 and AtCg00300 and AtCg00550 and AtCg00560 and AtCg00570 and AtCg00580 and AtCg00690 and AtCg00700

2894. photosystem II, EC 1.10.3.9
   2 H2O, water [chloroplast] + 4 H+, proton [chloroplast] + 4 Photon [chloroplast] + 2 Plastoquinone-9 [chloroplast] + 0.00847227 prot_G00024 [chloroplast] + 0.00585607 prot_G00137 [chloroplast] + 0.00852701 prot_G00232 [chloroplast] + 0.0043989 prot_G00284 [chloroplast] + 0.00411388 prot_G00503 [chloroplast] + 0.00354605 prot_G00579 [chloroplast] + 0.0105973 prot_G00800 [chloroplast] + 0.00334461 prot_G00816 [chloroplast] + 0.00747528 prot_G01199 [chloroplast] + 0.0266649 prot_G01698 [chloroplast] + 0.0033811 prot_G01722 [chloroplast] + 0.0118793 prot_G01761 [chloroplast] + 0.0167511 prot_G01767 [chloroplast] + 0.0144323 prot_P56761 [chloroplast] + 0.00342562 prot_P56779 [chloroplast] + 0.00150243 prot_P56781 [chloroplast] + 0.0025454 prot_P56782 [chloroplast] + 0.00239724 prot_P56790 [chloroplast] + 0.00163125 prot_P60129 [chloroplast] + 0.00139477 prot_P61839 [chloroplast] + 0.00161446 prot_P62095 [chloroplast] + 0.00152104 prot_P62100 [chloroplast] + 0.00138054 prot_P62109 [chloroplast] + 0.00172321 prot_P62113 [chloroplast] => O2, oxygen [chloroplast] + 4 H+, proton [thylakoidLumen] + 2 Plastoquinol-9 [chloroplast]
   Genes: ATTanz_1_CG10540 and ATTanz_1_CG11350 and ATTanz_1_CG11460 and ATTanz_1_CG12230 and ATTanz_1_1G15490 and ATTanz_1_1G42390 and ATTanz_1_1G59910 and ATTanz_1_1G70640 and ATTanz_1_2G14190 and ATTanz_1_2G29960 and ATTanz_1_3G30260 and ATTanz_1_3G46540 and ATTanz_1_4G14150 and AtCg00070 and AtCg00080 and AtCg00220 and AtCg00270 and AtCg00300 and AtCg00550 and AtCg00560 and AtCg00570 and AtCg00580 and AtCg00690 and AtCg00700

2895. photosystem II, EC 1.10.3.9
   2 H2O, water [chloroplast] + 4 H+, proton [chloroplast] + 4 Photon [chloroplast] + 2 Plastoquinone-9 [chloroplast] + 0.00847227 prot_G00024 [chloroplast] + 0.00585607 prot_G00137 [chloroplast] + 0.00852701 prot_G00232 [chloroplast] + 0.0043989 prot_G00284 [chloroplast] + 0.00411388 prot_G00503 [chloroplast] + 0.00354605 prot_G00579 [chloroplast] + 0.0105973 prot_G00800 [chloroplast] + 0.00334461 prot_G00816 [chloroplast] + 0.00747528 prot_G01199 [chloroplast] + 0.0033811 prot_G01684 [chloroplast] + 0.0118793 prot_G01761 [chloroplast] + 0.0167511 prot_G01767 [chloroplast] + 0.014829 prot_G01779 [chloroplast] + 0.0144323 prot_P56761 [chloroplast] + 0.00342562 prot_P56779 [chloroplast] + 0.00150243 prot_P56781 [chloroplast] + 0.0025454 prot_P56782 [chloroplast] + 0.00239724 prot_P56790 [chloroplast] + 0.00163125 prot_P60129 [chloroplast] + 0.00139477 prot_P61839 [chloroplast] + 0.00161446 prot_P62095 [chloroplast] + 0.00152104 prot_P62100 [chloroplast] + 0.00138054 prot_P62109 [chloroplast] + 0.00172321 prot_P62113 [chloroplast] => O2, oxygen [chloroplast] + 4 H+, proton [thylakoidLumen] + 2 Plastoquinol-9 [chloroplast]
   Genes: ATTanz_1_CG10430 and ATTanz_1_CG11350 and ATTanz_1_CG11570 and ATTanz_1_CG12230 and ATTanz_1_1G15490 and ATTanz_1_1G42390 and ATTanz_1_1G59910 and ATTanz_1_1G70640 and ATTanz_1_2G14190 and ATTanz_1_2G29960 and ATTanz_1_3G30260 and ATTanz_1_3G46540 and ATTanz_1_4G14150 and AtCg00070 and AtCg00080 and AtCg00220 and AtCg00270 and AtCg00300 and AtCg00550 and AtCg00560 and AtCg00570 and AtCg00580 and AtCg00690 and AtCg00700

2896. photosystem II, EC 1.10.3.9
   2 H2O, water [chloroplast] + 4 H+, proton [chloroplast] + 4 Photon [chloroplast] + 2 Plastoquinone-9 [chloroplast] + 0.00847227 prot_G00024 [chloroplast] + 0.00585607 prot_G00137 [chloroplast] + 0.00852701 prot_G00232 [chloroplast] + 0.0043989 prot_G00284 [chloroplast] + 0.00411388 prot_G00503 [chloroplast] + 0.00354605 prot_G00579 [chloroplast] + 0.0105973 prot_G00800 [chloroplast] + 0.00334461 prot_G00816 [chloroplast] + 0.00747528 prot_G01199 [chloroplast] + 0.0033811 prot_G01722 [chloroplast] + 0.0170967 prot_G01731 [chloroplast] + 0.0118793 prot_G01761 [chloroplast] + 0.014829 prot_G01779 [chloroplast] + 0.0144323 prot_P56761 [chloroplast] + 0.00342562 prot_P56779 [chloroplast] + 0.00150243 prot_P56781 [chloroplast] + 0.0025454 prot_P56782 [chloroplast] + 0.00239724 prot_P56790 [chloroplast] + 0.00163125 prot_P60129 [chloroplast] + 0.00139477 prot_P61839 [chloroplast] + 0.00161446 prot_P62095 [chloroplast] + 0.00152104 prot_P62100 [chloroplast] + 0.00138054 prot_P62109 [chloroplast] + 0.00172321 prot_P62113 [chloroplast] => O2, oxygen [chloroplast] + 4 H+, proton [thylakoidLumen] + 2 Plastoquinol-9 [chloroplast]
   Genes: ATTanz_1_CG10430 and ATTanz_1_CG11450 and ATTanz_1_CG11460 and ATTanz_1_CG12230 and ATTanz_1_1G15490 and ATTanz_1_1G42390 and ATTanz_1_1G59910 and ATTanz_1_1G70640 and ATTanz_1_2G14190 and ATTanz_1_2G29960 and ATTanz_1_3G30260 and ATTanz_1_3G46540 and ATTanz_1_4G14150 and AtCg00070 and AtCg00080 and AtCg00220 and AtCg00270 and AtCg00300 and AtCg00550 and AtCg00560 and AtCg00570 and AtCg00580 and AtCg00690 and AtCg00700

2897. photosystem II, EC 1.10.3.9
   2 H2O, water [chloroplast] + 4 H+, proton [chloroplast] + 4 Photon [chloroplast] + 2 Plastoquinone-9 [chloroplast] + 0.00847227 prot_G00024 [chloroplast] + 0.00585607 prot_G00137 [chloroplast] + 0.00852701 prot_G00232 [chloroplast] + 0.0043989 prot_G00284 [chloroplast] + 0.00411388 prot_G00503 [chloroplast] + 0.00354605 prot_G00579 [chloroplast] + 0.0105973 prot_G00800 [chloroplast] + 0.00334461 prot_G00816 [chloroplast] + 0.00747528 prot_G01199 [chloroplast] + 0.0266649 prot_G01619 [chloroplast] + 0.0170967 prot_G01673 [chloroplast] + 0.0033811 prot_G01684 [chloroplast] + 0.0118793 prot_G01761 [chloroplast] + 0.0144323 prot_P56761 [chloroplast] + 0.00342562 prot_P56779 [chloroplast] + 0.00150243 prot_P56781 [chloroplast] + 0.0025454 prot_P56782 [chloroplast] + 0.00239724 prot_P56790 [chloroplast] + 0.00163125 prot_P60129 [chloroplast] + 0.00139477 prot_P61839 [chloroplast] + 0.00161446 prot_P62095 [chloroplast] + 0.00152104 prot_P62100 [chloroplast] + 0.00138054 prot_P62109 [chloroplast] + 0.00172321 prot_P62113 [chloroplast] => O2, oxygen [chloroplast] + 4 H+, proton [thylakoidLumen] + 2 Plastoquinol-9 [chloroplast]
   Genes: ATTanz_1_CG10500 and ATTanz_1_CG11250 and ATTanz_1_CG11570 and ATTanz_1_CG12230 and ATTanz_1_1G15490 and ATTanz_1_1G42390 and ATTanz_1_1G59910 and ATTanz_1_1G70640 and ATTanz_1_2G14190 and ATTanz_1_2G29960 and ATTanz_1_3G30260 and ATTanz_1_3G46540 and ATTanz_1_4G14150 and AtCg00070 and AtCg00080 and AtCg00220 and AtCg00270 and AtCg00300 and AtCg00550 and AtCg00560 and AtCg00570 and AtCg00580 and AtCg00690 and AtCg00700

2898. photosystem II, EC 1.10.3.9
   2 H2O, water [chloroplast] + 4 H+, proton [chloroplast] + 4 Photon [chloroplast] + 2 Plastoquinone-9 [chloroplast] + 0.00847227 prot_G00024 [chloroplast] + 0.00585607 prot_G00137 [chloroplast] + 0.00852701 prot_G00232 [chloroplast] + 0.0043989 prot_G00284 [chloroplast] + 0.00411388 prot_G00503 [chloroplast] + 0.00354605 prot_G00579 [chloroplast] + 0.0105973 prot_G00800 [chloroplast] + 0.00334461 prot_G00816 [chloroplast] + 0.00747528 prot_G01199 [chloroplast] + 0.0033811 prot_G01684 [chloroplast] + 0.0266649 prot_G01696 [chloroplast] + 0.0170967 prot_G01717 [chloroplast] + 0.0118793 prot_G01761 [chloroplast] + 0.0144323 prot_P56761 [chloroplast] + 0.00342562 prot_P56779 [chloroplast] + 0.00150243 prot_P56781 [chloroplast] + 0.0025454 prot_P56782 [chloroplast] + 0.00239724 prot_P56790 [chloroplast] + 0.00163125 prot_P60129 [chloroplast] + 0.00139477 prot_P61839 [chloroplast] + 0.00161446 prot_P62095 [chloroplast] + 0.00152104 prot_P62100 [chloroplast] + 0.00138054 prot_P62109 [chloroplast] + 0.00172321 prot_P62113 [chloroplast] => O2, oxygen [chloroplast] + 4 H+, proton [thylakoidLumen] + 2 Plastoquinol-9 [chloroplast]
   Genes: ATTanz_1_CG10590 and ATTanz_1_CG11150 and ATTanz_1_CG11570 and ATTanz_1_CG12230 and ATTanz_1_1G15490 and ATTanz_1_1G42390 and ATTanz_1_1G59910 and ATTanz_1_1G70640 and ATTanz_1_2G14190 and ATTanz_1_2G29960 and ATTanz_1_3G30260 and ATTanz_1_3G46540 and ATTanz_1_4G14150 and AtCg00070 and AtCg00080 and AtCg00220 and AtCg00270 and AtCg00300 and AtCg00550 and AtCg00560 and AtCg00570 and AtCg00580 and AtCg00690 and AtCg00700

2899. photosystem II, EC 1.10.3.9
   2 H2O, water [chloroplast] + 4 H+, proton [chloroplast] + 4 Photon [chloroplast] + 2 Plastoquinone-9 [chloroplast] + 0.00847227 prot_G00024 [chloroplast] + 0.00585607 prot_G00137 [chloroplast] + 0.00852701 prot_G00232 [chloroplast] + 0.0043989 prot_G00284 [chloroplast] + 0.00411388 prot_G00503 [chloroplast] + 0.00354605 prot_G00579 [chloroplast] + 0.0105973 prot_G00800 [chloroplast] + 0.00334461 prot_G00816 [chloroplast] + 0.00747528 prot_G01199 [chloroplast] + 0.0266649 prot_G01619 [chloroplast] + 0.0170967 prot_G01731 [chloroplast] + 0.0118793 prot_G01761 [chloroplast] + 0.0033811 prot_G01765 [chloroplast] + 0.0144323 prot_P56761 [chloroplast] + 0.00342562 prot_P56779 [chloroplast] + 0.00150243 prot_P56781 [chloroplast] + 0.0025454 prot_P56782 [chloroplast] + 0.00239724 prot_P56790 [chloroplast] + 0.00163125 prot_P60129 [chloroplast] + 0.00139477 prot_P61839 [chloroplast] + 0.00161446 prot_P62095 [chloroplast] + 0.00152104 prot_P62100 [chloroplast] + 0.00138054 prot_P62109 [chloroplast] + 0.00172321 prot_P62113 [chloroplast] => O2, oxygen [chloroplast] + 4 H+, proton [thylakoidLumen] + 2 Plastoquinol-9 [chloroplast]
   Genes: ATTanz_1_CG10500 and ATTanz_1_CG11360 and ATTanz_1_CG11450 and ATTanz_1_CG12230 and ATTanz_1_1G15490 and ATTanz_1_1G42390 and ATTanz_1_1G59910 and ATTanz_1_1G70640 and ATTanz_1_2G14190 and ATTanz_1_2G29960 and ATTanz_1_3G30260 and ATTanz_1_3G46540 and ATTanz_1_4G14150 and AtCg00070 and AtCg00080 and AtCg00220 and AtCg00270 and AtCg00300 and AtCg00550 and AtCg00560 and AtCg00570 and AtCg00580 and AtCg00690 and AtCg00700

2900. photosystem II, EC 1.10.3.9
   2 H2O, water [chloroplast] + 4 H+, proton [chloroplast] + 4 Photon [chloroplast] + 2 Plastoquinone-9 [chloroplast] + 0.00847227 prot_G00024 [chloroplast] + 0.00585607 prot_G00137 [chloroplast] + 0.00852701 prot_G00232 [chloroplast] + 0.0043989 prot_G00284 [chloroplast] + 0.00411388 prot_G00503 [chloroplast] + 0.00354605 prot_G00579 [chloroplast] + 0.0105973 prot_G00800 [chloroplast] + 0.00334461 prot_G00816 [chloroplast] + 0.00747528 prot_G01199 [chloroplast] + 0.0266649 prot_G01619 [chloroplast] + 0.0033811 prot_G01722 [chloroplast] + 0.0118793 prot_G01761 [chloroplast] + 0.0167511 prot_G01767 [chloroplast] + 0.0144323 prot_P56761 [chloroplast] + 0.00342562 prot_P56779 [chloroplast] + 0.00150243 prot_P56781 [chloroplast] + 0.0025454 prot_P56782 [chloroplast] + 0.00239724 prot_P56790 [chloroplast] + 0.00163125 prot_P60129 [chloroplast] + 0.00139477 prot_P61839 [chloroplast] + 0.00161446 prot_P62095 [chloroplast] + 0.00152104 prot_P62100 [chloroplast] + 0.00138054 prot_P62109 [chloroplast] + 0.00172321 prot_P62113 [chloroplast] => O2, oxygen [chloroplast] + 4 H+, proton [thylakoidLumen] + 2 Plastoquinol-9 [chloroplast]
   Genes: ATTanz_1_CG10500 and ATTanz_1_CG11350 and ATTanz_1_CG11460 and ATTanz_1_CG12230 and ATTanz_1_1G15490 and ATTanz_1_1G42390 and ATTanz_1_1G59910 and ATTanz_1_1G70640 and ATTanz_1_2G14190 and ATTanz_1_2G29960 and ATTanz_1_3G30260 and ATTanz_1_3G46540 and ATTanz_1_4G14150 and AtCg00070 and AtCg00080 and AtCg00220 and AtCg00270 and AtCg00300 and AtCg00550 and AtCg00560 and AtCg00570 and AtCg00580 and AtCg00690 and AtCg00700

2901. photosystem II, EC 1.10.3.9
   2 H2O, water [chloroplast] + 4 H+, proton [chloroplast] + 4 Photon [chloroplast] + 2 Plastoquinone-9 [chloroplast] + 0.00847227 prot_G00024 [chloroplast] + 0.00585607 prot_G00137 [chloroplast] + 0.00852701 prot_G00232 [chloroplast] + 0.0043989 prot_G00284 [chloroplast] + 0.00411388 prot_G00503 [chloroplast] + 0.00354605 prot_G00579 [chloroplast] + 0.00334461 prot_G00816 [chloroplast] + 0.00721216 prot_G01079 [chloroplast] + 0.0106338 prot_G01365 [chloroplast] + 0.0266649 prot_G01619 [chloroplast] + 0.0033811 prot_G01722 [chloroplast] + 0.0118793 prot_G01726 [chloroplast] + 0.0170967 prot_G01731 [chloroplast] + 0.0144323 prot_P56761 [chloroplast] + 0.00342562 prot_P56779 [chloroplast] + 0.00150243 prot_P56781 [chloroplast] + 0.0025454 prot_P56782 [chloroplast] + 0.00239724 prot_P56790 [chloroplast] + 0.00163125 prot_P60129 [chloroplast] + 0.00139477 prot_P61839 [chloroplast] + 0.00161446 prot_P62095 [chloroplast] + 0.00152104 prot_P62100 [chloroplast] + 0.00138054 prot_P62109 [chloroplast] + 0.00172321 prot_P62113 [chloroplast] => O2, oxygen [chloroplast] + 4 H+, proton [thylakoidLumen] + 2 Plastoquinol-9 [chloroplast]
   Genes: ATTanz_1_CG10040 and ATTanz_1_CG10500 and ATTanz_1_CG11450 and ATTanz_1_CG11460 and ATTanz_1_1G15490 and ATTanz_1_1G42390 and ATTanz_1_1G59910 and ATTanz_1_1G70640 and ATTanz_1_2G14190 and ATTanz_1_2G29960 and ATTanz_1_3G30260 and ATTanz_1_4G28350 and ATTanz_1_5G66040 and AtCg00070 and AtCg00080 and AtCg00220 and AtCg00270 and AtCg00300 and AtCg00550 and AtCg00560 and AtCg00570 and AtCg00580 and AtCg00690 and AtCg00700

2902. photosystem II, EC 1.10.3.9
   2 H2O, water [chloroplast] + 4 H+, proton [chloroplast] + 4 Photon [chloroplast] + 2 Plastoquinone-9 [chloroplast] + 0.00847227 prot_G00024 [chloroplast] + 0.00585607 prot_G00137 [chloroplast] + 0.00852701 prot_G00232 [chloroplast] + 0.0043989 prot_G00284 [chloroplast] + 0.00411388 prot_G00503 [chloroplast] + 0.00354605 prot_G00579 [chloroplast] + 0.0105973 prot_G00800 [chloroplast] + 0.00334461 prot_G00816 [chloroplast] + 0.00747528 prot_G01199 [chloroplast] + 0.0266649 prot_G01696 [chloroplast] + 0.0118793 prot_G01761 [chloroplast] + 0.0033811 prot_G01765 [chloroplast] + 0.0167511 prot_G01767 [chloroplast] + 0.0144323 prot_P56761 [chloroplast] + 0.00342562 prot_P56779 [chloroplast] + 0.00150243 prot_P56781 [chloroplast] + 0.0025454 prot_P56782 [chloroplast] + 0.00239724 prot_P56790 [chloroplast] + 0.00163125 prot_P60129 [chloroplast] + 0.00139477 prot_P61839 [chloroplast] + 0.00161446 prot_P62095 [chloroplast] + 0.00152104 prot_P62100 [chloroplast] + 0.00138054 prot_P62109 [chloroplast] + 0.00172321 prot_P62113 [chloroplast] => O2, oxygen [chloroplast] + 4 H+, proton [thylakoidLumen] + 2 Plastoquinol-9 [chloroplast]
   Genes: ATTanz_1_CG10590 and ATTanz_1_CG11350 and ATTanz_1_CG11360 and ATTanz_1_CG12230 and ATTanz_1_1G15490 and ATTanz_1_1G42390 and ATTanz_1_1G59910 and ATTanz_1_1G70640 and ATTanz_1_2G14190 and ATTanz_1_2G29960 and ATTanz_1_3G30260 and ATTanz_1_3G46540 and ATTanz_1_4G14150 and AtCg00070 and AtCg00080 and AtCg00220 and AtCg00270 and AtCg00300 and AtCg00550 and AtCg00560 and AtCg00570 and AtCg00580 and AtCg00690 and AtCg00700

2903. photosystem II, EC 1.10.3.9
   2 H2O, water [chloroplast] + 4 H+, proton [chloroplast] + 4 Photon [chloroplast] + 2 Plastoquinone-9 [chloroplast] + 0.00847227 prot_G00024 [chloroplast] + 0.00585607 prot_G00137 [chloroplast] + 0.00852701 prot_G00232 [chloroplast] + 0.0043989 prot_G00284 [chloroplast] + 0.00411388 prot_G00503 [chloroplast] + 0.00354605 prot_G00579 [chloroplast] + 0.0105973 prot_G00800 [chloroplast] + 0.00334461 prot_G00816 [chloroplast] + 0.00747528 prot_G01199 [chloroplast] + 0.0033811 prot_G01664 [chloroplast] + 0.0266649 prot_G01696 [chloroplast] + 0.0170967 prot_G01731 [chloroplast] + 0.0118793 prot_G01761 [chloroplast] + 0.0144323 prot_P56761 [chloroplast] + 0.00342562 prot_P56779 [chloroplast] + 0.00150243 prot_P56781 [chloroplast] + 0.0025454 prot_P56782 [chloroplast] + 0.00239724 prot_P56790 [chloroplast] + 0.00163125 prot_P60129 [chloroplast] + 0.00139477 prot_P61839 [chloroplast] + 0.00161446 prot_P62095 [chloroplast] + 0.00152104 prot_P62100 [chloroplast] + 0.00138054 prot_P62109 [chloroplast] + 0.00172321 prot_P62113 [chloroplast] => O2, oxygen [chloroplast] + 4 H+, proton [thylakoidLumen] + 2 Plastoquinol-9 [chloroplast]
   Genes: ATTanz_1_CG10590 and ATTanz_1_CG11260 and ATTanz_1_CG11450 and ATTanz_1_CG12230 and ATTanz_1_1G15490 and ATTanz_1_1G42390 and ATTanz_1_1G59910 and ATTanz_1_1G70640 and ATTanz_1_2G14190 and ATTanz_1_2G29960 and ATTanz_1_3G30260 and ATTanz_1_3G46540 and ATTanz_1_4G14150 and AtCg00070 and AtCg00080 and AtCg00220 and AtCg00270 and AtCg00300 and AtCg00550 and AtCg00560 and AtCg00570 and AtCg00580 and AtCg00690 and AtCg00700

2904. photosystem II, EC 1.10.3.9
   2 H2O, water [chloroplast] + 4 H+, proton [chloroplast] + 4 Photon [chloroplast] + 2 Plastoquinone-9 [chloroplast] + 0.00847227 prot_G00024 [chloroplast] + 0.00585607 prot_G00137 [chloroplast] + 0.00852701 prot_G00232 [chloroplast] + 0.0043989 prot_G00284 [chloroplast] + 0.00411388 prot_G00503 [chloroplast] + 0.00354605 prot_G00579 [chloroplast] + 0.0105973 prot_G00800 [chloroplast] + 0.00334461 prot_G00816 [chloroplast] + 0.00747528 prot_G01199 [chloroplast] + 0.0170967 prot_G01673 [chloroplast] + 0.0266649 prot_G01696 [chloroplast] + 0.0033811 prot_G01722 [chloroplast] + 0.0118793 prot_G01761 [chloroplast] + 0.0144323 prot_P56761 [chloroplast] + 0.00342562 prot_P56779 [chloroplast] + 0.00150243 prot_P56781 [chloroplast] + 0.0025454 prot_P56782 [chloroplast] + 0.00239724 prot_P56790 [chloroplast] + 0.00163125 prot_P60129 [chloroplast] + 0.00139477 prot_P61839 [chloroplast] + 0.00161446 prot_P62095 [chloroplast] + 0.00152104 prot_P62100 [chloroplast] + 0.00138054 prot_P62109 [chloroplast] + 0.00172321 prot_P62113 [chloroplast] => O2, oxygen [chloroplast] + 4 H+, proton [thylakoidLumen] + 2 Plastoquinol-9 [chloroplast]
   Genes: ATTanz_1_CG10590 and ATTanz_1_CG11250 and ATTanz_1_CG11460 and ATTanz_1_CG12230 and ATTanz_1_1G15490 and ATTanz_1_1G42390 and ATTanz_1_1G59910 and ATTanz_1_1G70640 and ATTanz_1_2G14190 and ATTanz_1_2G29960 and ATTanz_1_3G30260 and ATTanz_1_3G46540 and ATTanz_1_4G14150 and AtCg00070 and AtCg00080 and AtCg00220 and AtCg00270 and AtCg00300 and AtCg00550 and AtCg00560 and AtCg00570 and AtCg00580 and AtCg00690 and AtCg00700

2905. photosystem II, EC 1.10.3.9
   2 H2O, water [chloroplast] + 4 H+, proton [chloroplast] + 4 Photon [chloroplast] + 2 Plastoquinone-9 [chloroplast] + 0.00847227 prot_G00024 [chloroplast] + 0.00585607 prot_G00137 [chloroplast] + 0.00852701 prot_G00232 [chloroplast] + 0.0043989 prot_G00284 [chloroplast] + 0.00411388 prot_G00503 [chloroplast] + 0.00354605 prot_G00579 [chloroplast] + 0.0105973 prot_G00800 [chloroplast] + 0.00334461 prot_G00816 [chloroplast] + 0.00747528 prot_G01199 [chloroplast] + 0.0033811 prot_G01684 [chloroplast] + 0.0266649 prot_G01698 [chloroplast] + 0.0170967 prot_G01717 [chloroplast] + 0.0118793 prot_G01761 [chloroplast] + 0.0144323 prot_P56761 [chloroplast] + 0.00342562 prot_P56779 [chloroplast] + 0.00150243 prot_P56781 [chloroplast] + 0.0025454 prot_P56782 [chloroplast] + 0.00239724 prot_P56790 [chloroplast] + 0.00163125 prot_P60129 [chloroplast] + 0.00139477 prot_P61839 [chloroplast] + 0.00161446 prot_P62095 [chloroplast] + 0.00152104 prot_P62100 [chloroplast] + 0.00138054 prot_P62109 [chloroplast] + 0.00172321 prot_P62113 [chloroplast] => O2, oxygen [chloroplast] + 4 H+, proton [thylakoidLumen] + 2 Plastoquinol-9 [chloroplast]
   Genes: ATTanz_1_CG10540 and ATTanz_1_CG11150 and ATTanz_1_CG11570 and ATTanz_1_CG12230 and ATTanz_1_1G15490 and ATTanz_1_1G42390 and ATTanz_1_1G59910 and ATTanz_1_1G70640 and ATTanz_1_2G14190 and ATTanz_1_2G29960 and ATTanz_1_3G30260 and ATTanz_1_3G46540 and ATTanz_1_4G14150 and AtCg00070 and AtCg00080 and AtCg00220 and AtCg00270 and AtCg00300 and AtCg00550 and AtCg00560 and AtCg00570 and AtCg00580 and AtCg00690 and AtCg00700

2906. photosystem II, EC 1.10.3.9
   2 H2O, water [chloroplast] + 4 H+, proton [chloroplast] + 4 Photon [chloroplast] + 2 Plastoquinone-9 [chloroplast] + 0.00847227 prot_G00024 [chloroplast] + 0.00585607 prot_G00137 [chloroplast] + 0.00852701 prot_G00232 [chloroplast] + 0.0043989 prot_G00284 [chloroplast] + 0.00411388 prot_G00503 [chloroplast] + 0.00354605 prot_G00579 [chloroplast] + 0.0105973 prot_G00800 [chloroplast] + 0.00334461 prot_G00816 [chloroplast] + 0.00747528 prot_G01199 [chloroplast] + 0.0266649 prot_G01698 [chloroplast] + 0.0118793 prot_G01761 [chloroplast] + 0.0033811 prot_G01765 [chloroplast] + 0.0167511 prot_G01767 [chloroplast] + 0.0144323 prot_P56761 [chloroplast] + 0.00342562 prot_P56779 [chloroplast] + 0.00150243 prot_P56781 [chloroplast] + 0.0025454 prot_P56782 [chloroplast] + 0.00239724 prot_P56790 [chloroplast] + 0.00163125 prot_P60129 [chloroplast] + 0.00139477 prot_P61839 [chloroplast] + 0.00161446 prot_P62095 [chloroplast] + 0.00152104 prot_P62100 [chloroplast] + 0.00138054 prot_P62109 [chloroplast] + 0.00172321 prot_P62113 [chloroplast] => O2, oxygen [chloroplast] + 4 H+, proton [thylakoidLumen] + 2 Plastoquinol-9 [chloroplast]
   Genes: ATTanz_1_CG10540 and ATTanz_1_CG11350 and ATTanz_1_CG11360 and ATTanz_1_CG12230 and ATTanz_1_1G15490 and ATTanz_1_1G42390 and ATTanz_1_1G59910 and ATTanz_1_1G70640 and ATTanz_1_2G14190 and ATTanz_1_2G29960 and ATTanz_1_3G30260 and ATTanz_1_3G46540 and ATTanz_1_4G14150 and AtCg00070 and AtCg00080 and AtCg00220 and AtCg00270 and AtCg00300 and AtCg00550 and AtCg00560 and AtCg00570 and AtCg00580 and AtCg00690 and AtCg00700

2907. photosystem II, EC 1.10.3.9
   2 H2O, water [chloroplast] + 4 H+, proton [chloroplast] + 4 Photon [chloroplast] + 2 Plastoquinone-9 [chloroplast] + 0.00847227 prot_G00024 [chloroplast] + 0.00585607 prot_G00137 [chloroplast] + 0.00852701 prot_G00232 [chloroplast] + 0.0043989 prot_G00284 [chloroplast] + 0.00411388 prot_G00503 [chloroplast] + 0.00354605 prot_G00579 [chloroplast] + 0.0105973 prot_G00800 [chloroplast] + 0.00334461 prot_G00816 [chloroplast] + 0.00747528 prot_G01199 [chloroplast] + 0.0033811 prot_G01664 [chloroplast] + 0.0266649 prot_G01698 [chloroplast] + 0.0170967 prot_G01731 [chloroplast] + 0.0118793 prot_G01761 [chloroplast] + 0.0144323 prot_P56761 [chloroplast] + 0.00342562 prot_P56779 [chloroplast] + 0.00150243 prot_P56781 [chloroplast] + 0.0025454 prot_P56782 [chloroplast] + 0.00239724 prot_P56790 [chloroplast] + 0.00163125 prot_P60129 [chloroplast] + 0.00139477 prot_P61839 [chloroplast] + 0.00161446 prot_P62095 [chloroplast] + 0.00152104 prot_P62100 [chloroplast] + 0.00138054 prot_P62109 [chloroplast] + 0.00172321 prot_P62113 [chloroplast] => O2, oxygen [chloroplast] + 4 H+, proton [thylakoidLumen] + 2 Plastoquinol-9 [chloroplast]
   Genes: ATTanz_1_CG10540 and ATTanz_1_CG11260 and ATTanz_1_CG11450 and ATTanz_1_CG12230 and ATTanz_1_1G15490 and ATTanz_1_1G42390 and ATTanz_1_1G59910 and ATTanz_1_1G70640 and ATTanz_1_2G14190 and ATTanz_1_2G29960 and ATTanz_1_3G30260 and ATTanz_1_3G46540 and ATTanz_1_4G14150 and AtCg00070 and AtCg00080 and AtCg00220 and AtCg00270 and AtCg00300 and AtCg00550 and AtCg00560 and AtCg00570 and AtCg00580 and AtCg00690 and AtCg00700

2908. photosystem II, EC 1.10.3.9
   2 H2O, water [chloroplast] + 4 H+, proton [chloroplast] + 4 Photon [chloroplast] + 2 Plastoquinone-9 [chloroplast] + 0.00847227 prot_G00024 [chloroplast] + 0.00585607 prot_G00137 [chloroplast] + 0.00852701 prot_G00232 [chloroplast] + 0.0043989 prot_G00284 [chloroplast] + 0.00411388 prot_G00503 [chloroplast] + 0.00354605 prot_G00579 [chloroplast] + 0.0105973 prot_G00800 [chloroplast] + 0.00334461 prot_G00816 [chloroplast] + 0.00747528 prot_G01199 [chloroplast] + 0.0170967 prot_G01673 [chloroplast] + 0.0266649 prot_G01698 [chloroplast] + 0.0033811 prot_G01722 [chloroplast] + 0.0118793 prot_G01761 [chloroplast] + 0.0144323 prot_P56761 [chloroplast] + 0.00342562 prot_P56779 [chloroplast] + 0.00150243 prot_P56781 [chloroplast] + 0.0025454 prot_P56782 [chloroplast] + 0.00239724 prot_P56790 [chloroplast] + 0.00163125 prot_P60129 [chloroplast] + 0.00139477 prot_P61839 [chloroplast] + 0.00161446 prot_P62095 [chloroplast] + 0.00152104 prot_P62100 [chloroplast] + 0.00138054 prot_P62109 [chloroplast] + 0.00172321 prot_P62113 [chloroplast] => O2, oxygen [chloroplast] + 4 H+, proton [thylakoidLumen] + 2 Plastoquinol-9 [chloroplast]
   Genes: ATTanz_1_CG10540 and ATTanz_1_CG11250 and ATTanz_1_CG11460 and ATTanz_1_CG12230 and ATTanz_1_1G15490 and ATTanz_1_1G42390 and ATTanz_1_1G59910 and ATTanz_1_1G70640 and ATTanz_1_2G14190 and ATTanz_1_2G29960 and ATTanz_1_3G30260 and ATTanz_1_3G46540 and ATTanz_1_4G14150 and AtCg00070 and AtCg00080 and AtCg00220 and AtCg00270 and AtCg00300 and AtCg00550 and AtCg00560 and AtCg00570 and AtCg00580 and AtCg00690 and AtCg00700

2909. photosystem II, EC 1.10.3.9
   2 H2O, water [chloroplast] + 4 H+, proton [chloroplast] + 4 Photon [chloroplast] + 2 Plastoquinone-9 [chloroplast] + 0.00847227 prot_G00024 [chloroplast] + 0.00585607 prot_G00137 [chloroplast] + 0.00852701 prot_G00232 [chloroplast] + 0.0043989 prot_G00284 [chloroplast] + 0.00411388 prot_G00503 [chloroplast] + 0.00354605 prot_G00579 [chloroplast] + 0.0105973 prot_G00800 [chloroplast] + 0.00334461 prot_G00816 [chloroplast] + 0.00747528 prot_G01199 [chloroplast] + 0.0170967 prot_G01673 [chloroplast] + 0.0033811 prot_G01684 [chloroplast] + 0.0118793 prot_G01761 [chloroplast] + 0.014829 prot_G01779 [chloroplast] + 0.0144323 prot_P56761 [chloroplast] + 0.00342562 prot_P56779 [chloroplast] + 0.00150243 prot_P56781 [chloroplast] + 0.0025454 prot_P56782 [chloroplast] + 0.00239724 prot_P56790 [chloroplast] + 0.00163125 prot_P60129 [chloroplast] + 0.00139477 prot_P61839 [chloroplast] + 0.00161446 prot_P62095 [chloroplast] + 0.00152104 prot_P62100 [chloroplast] + 0.00138054 prot_P62109 [chloroplast] + 0.00172321 prot_P62113 [chloroplast] => O2, oxygen [chloroplast] + 4 H+, proton [thylakoidLumen] + 2 Plastoquinol-9 [chloroplast]
   Genes: ATTanz_1_CG10430 and ATTanz_1_CG11250 and ATTanz_1_CG11570 and ATTanz_1_CG12230 and ATTanz_1_1G15490 and ATTanz_1_1G42390 and ATTanz_1_1G59910 and ATTanz_1_1G70640 and ATTanz_1_2G14190 and ATTanz_1_2G29960 and ATTanz_1_3G30260 and ATTanz_1_3G46540 and ATTanz_1_4G14150 and AtCg00070 and AtCg00080 and AtCg00220 and AtCg00270 and AtCg00300 and AtCg00550 and AtCg00560 and AtCg00570 and AtCg00580 and AtCg00690 and AtCg00700